One subsystem of Path2Models BMID000000141309, a genome-scale metabolic model of Escherichia coli O157:H7 str. Sakai: 1 reaction and 4 genes.
The model assigns no subsystems; reactions are grouped by the KEGG pathway of their KEGG reaction, so a group may be only a fragment of its pathway. Arrows are two-way because the pipeline did not curate directions.

- H(+) + malonyl-CoA(5-) + ADP + phosphate <-> acetyl-CoA(4-) + ATP + bicarbonate in the intracellular. Acetyl-CoA:carbon-dioxide ligase (ADP-forming) (EC 6.4.1.2), encoded by ECs0187 or ECs3200 or ECs4127 or ECs4128.

Genes: ECs0187, ECs3200, ECs4127, ECs4128

Subsystem: Tetracycline biosynthesis